Cardiolipin Biosynthesis CL(12:0/18:0/18:0/i-24:0) (SMP0191103, PW192795)

Organism: Homo sapiens
Category: Metabolite Pathway / Metabolic

Description:
Cardiolipin (CL) is an important component of the inner mitochondrial membrane where it constitutes about 20% of the total lipid composition. It is essential for the optimal function of numerous enzymes that are involved in mitochondrial energy metabolism (Wikipedia). Cardiolipin biosynthesis occurs mainly in the mitochondria, but there also exists an alternative synthesis route for CDP-diacylglycerol that takes place in the endoplasmic reticulum. This second route may supplement this pathway. All membrane-localized enzymes are coloured dark green in the image. First, dihydroxyacetone phosphate (or glycerone phosphate) from glycolysis is used by the cytosolic enzyme glycerol-3-phosphate dehydrogenase [NAD(+)] to synthesize sn-glycerol 3-phosphate. Second, the mitochondrial outer membrane enzyme glycerol-3-phosphate acyltransferase esterifies an acyl-group to the sn-1 position of sn-glycerol 3-phosphate to form 1-acyl-sn-glycerol 3-phosphate (lysophosphatidic acid or LPA). Third, the enzyme 1-acyl-sn-glycerol-3-phosphate acyltransferase converts LPA into phosphatidic acid (PA or 1,2-diacyl-sn-glycerol 3-phosphate) by esterifying an acyl-group to the sn-2 position of the glycerol backbone. PA is then transferred to the inner mitochondrial membrane to continue cardiolipin synthesis. Fourth, magnesium-dependent phosphatidate cytidylyltransferase catalyzes the conversion of PA into CDP-diacylglycerol. Fifth, CDP-diacylglycerol--glycerol-3-phosphate 3-phosphatidyltransferase synthesizes phosphatidylglycerophosphate (PGP). Sixth, phosphatidylglycerophosphatase and protein-tyrosine phosphatase dephosphorylates PGP to form phosphatidylglycerol (PG). Last, cardiolipin synthase catalyzes the synthesis of cardiolipin by transferring a phosphatidyl group from a second CDP-diacylglycerol to PG. It requires a divalent metal cation cofactor.

References:
PMID 16678169, PMID 21173190, PMID 22409430, PMID 18238778, PMID 16460752, PMID 24549054, PMID 7772607, PMID 14702039, PMID 17974005